KpSC_pan_metabolic_model_v2 (lazzarigioele/paper_gempipe): Glutathione metabolism
Organism: Klebsiella pneumoniae subsp. pneumoniae MGH 78578
3 reactions and 4 genes.
The model file names no subsystems; reactions are grouped by the subsystem or pathway that their identifiers have in BiGG, VMH, KEGG or MetaCyc, so a group may be only a fragment of its pathway.

reaction | equation | compartment | EC | gene rule | PMID
Glutathione peridoxase | 2 Reduced glutathione + Hydrogen peroxide -> Oxidized glutathione + 2 H2O | cytosol | 1.11.1.9 | KPN_02167 or KPN_01190 | -
(5-L-Glutamyl)-L-amino-acid 5-glutamyltransferase (cyclizing) Glutathione metabolism EC:2.3.2.4 | Gamma-L-Glutamyl-L-cysteine -> 5-Oxoproline + L-Cysteine | cytosol | 2.3.2.4 | 16703_5_30_04866 | -
5-Oxoproline amidohydrolase (ATP-hydrolysing) (ir) | 5-Oxoproline + ATP + 2 H2O -> ADP + L-Glutamate + H+ + Phosphate | cytosol | 3.5.2.9 | Klebsiella_pneumoniae_INF361_05109 | -